clustergrams (jdtibochab/sensitivityAnalysis): Thiamine Metabolism
Organism: Saccharomyces cerevisiae S288C
14 reactions and 6 genes.

1. 4 amino 5 hydroxymethyl 2 methylpyrimidine synthetase
   5-amino-1-(5-phospho-D-ribosyl)imidazole + 2 H+ -> 4-Amino-5-hydroxymethyl-2-methylpyrimidine + Glycolaldehyde + Phosphate  (cytosol)

2. Hydroxymethylpyrimidine kinase (ATP), EC 2.7.1.49
   4-Amino-5-hydroxymethyl-2-methylpyrimidine + ATP -> 4-Amino-2-methyl-5-phosphomethylpyrimidine + ADP + H+  (cytosol)
   Genes: THI20 or THI21 or THI22

3. Phosphomethylpyrimidine kinase, EC 2.7.4.7
   4-Amino-2-methyl-5-phosphomethylpyrimidine + ATP -> 2-Methyl-4-amino-5-hydroxymethylpyrimidine diphosphate + ADP  (cytosol)
   Genes: THI20 or THI21

4. Thiamine-phosphate diphosphorylase, EC 2.5.1.3
   2-Methyl-4-amino-5-hydroxymethylpyrimidine diphosphate + 4-Methyl-5-(2-phosphoethyl)-thiazole + H+ -> Diphosphate + Thiamin monophosphate  (cytosol)
   Genes: THI6

5. Thiamin phosphatase, EC 3.1.3.2
   H2O + Thiamin monophosphate -> Phosphate + Thiamin  (cytosol)

6. Thiamine diphosphokinase, EC 2.7.6.2
   ATP + Thiamin -> AMP + H+ + Thiamine diphosphate  (cytosol)
   Genes: THI80

7. Thiamine diphosphate kinase, EC 2.7.4.15, 2.7.6.2
   ATP + Thiamine diphosphate -> ADP + Thiamin triphosphate  (cytosol)
   Genes: THI80

8. Thiamine-phosphate kinase, EC 2.7.4.16
   ATP + Thiamin monophosphate <-> ADP + Thiamine diphosphate  (cytosol)

9. Thiaminase, EC 3.5.99.2
   H2O + Thiamin -> 4-Amino-5-hydroxymethyl-2-methylpyrimidine + 4-Methyl-5-(2-hydroxyethyl)-thiazole + H+  (cytosol)

10. Hydroxyethylthiazole kinase, EC 2.7.1.50
   4-Methyl-5-(2-hydroxyethyl)-thiazole + ATP -> 4-Methyl-5-(2-phosphoethyl)-thiazole + ADP + H+  (cytosol)
   Genes: THI6

11. Thiamin diphosphatase  extracellular, EC 3.1.3.2
   2 H2O + Thiamine diphosphate -> H+ + 2 Phosphate + Thiamin  (extracellular space)
   Genes: PHO3

12. Thiamin phosphatase  extracellular, EC 3.1.3.2
   H2O + Thiamin monophosphate -> Phosphate + Thiamin  (extracellular space)
   Genes: PHO3

13. Thiazole phosphate synthesis  xylulose 5 phosphate   yeast specific
   L-Cysteine + Glycine + H+ + D-Xylulose 5-phosphate + O Acetyl L homoserine -> 4-Aminobutanoate + 4-Methyl-5-(2-phosphoethyl)-thiazole + Acetate + CO2 + 3 H2O + Ammonium + Pyruvate  (cytosol)

14. Thiazole phosphate synthesis  ribose 5 phosphate   yeast specifc
   L-Cysteine + Glycine + H+ + Alpha-D-Ribose 5-phosphate + O Acetyl L homoserine -> 4-Aminobutanoate + 4-Methyl-5-(2-phosphoethyl)-thiazole + Acetate + CO2 + 3 H2O + Ammonium + Pyruvate  (cytosol)